One subsystem of 246787.0 (lanl/friendlyNets), a genome-scale metabolic model of Bacteroides cellulosilyticus: 14 reactions and 13 genes.
The model file names no subsystems; reactions are grouped by the subsystem or pathway that their identifiers have in BiGG, VMH, KEGG or MetaCyc, so a group may be only a fragment of its pathway.

1. chorismate:L-glutamine aminotransferase, EC 2.6.1.85
   L-Glutamine + Chorismate <=> L-Glutamate + ADC  (cytosol)
   Genes: QUT91813.1 or QUT91677.1

2. 7,8-dihydropteroate:L-glutamate ligase (ADP-forming), EC 6.3.2.12, 6.3.2.17
   ATP + L-Glutamate + Dihydropteroate => ADP + Phosphate + H+ + Dihydrofolate  (cytosol)
   Genes: QUT91995.1 and QUT91995.1

3. Tetrahydrofolate:L-glutamate gamma-ligase (ADP-forming), EC 6.3.2.17
   ATP + L-Glutamate + Tetrahydrofolate => THF-L-glutamate + ADP + Phosphate + H+  (cytosol)
   Genes: QUT91995.1

4. 4-amino-4-deoxychorismate pyruvate-lyase, EC 4.1.3.38
   ADC => Pyruvate + H+ + ABEE  (cytosol)
   Genes: QUT91676.1

5. 2-amino-4-hydroxy-6-hydroxymethyl-7,8-dihydropteridine-diphosphate:4-aminobenzoate 2-amino-4-hydroxydihydropteridine-6-methenyltransferase, EC 2.5.1.15
   ABEE + 2-Amino-4-hydroxy-6-hydroxymethyl-7-8-dihydropteridinediphosphate => PPi + H+ + Dihydropteroate  (cytosol)
   Genes: QUT91364.1 or QUT88869.1 or QUT89511.1

6. 2-amino-4-hydroxy-6-hydroxymethyl-7,8-dihydropteridine:4-aminobenzoate 2-amino-4-hydroxydihydropteridine-6-methenyltransferase, EC 2.5.1.15
   ABEE + 6-hydroxymethyl dihydropterin <=> H2O + Dihydropteroate  (cytosol)
   Genes: QUT91364.1 or QUT88869.1 or QUT89511.1

7. GTP 8,9-hydrolase, EC 3.5.4.16
   H2O + GTP => Formamidopyrimidine nucleoside triphosphate  (cytosol)
   Genes: QUT89869.1

8. formamidopyrimidine nucleoside triphosphate amidohydrolase, EC 3.5.4.16
   Formamidopyrimidine nucleoside triphosphate + H2O <=> 2,5-Diaminopyrimidine nucleoside triphosphate + Formate + H+  (cytosol)
   Genes: QUT89869.1

9. 2,5-Diaminopyrimidine nucleoside triphosphate mutase, EC 3.5.4.16
   2,5-Diaminopyrimidine nucleoside triphosphate <=> 2,5-Diamino-6-(5'-triphosphoryl-3',4'-trihydroxy-2'-oxopentyl)- amino-4-oxopyrimidine  (cytosol)
   Genes: QUT89869.1

10. 2-Amino-4-hydroxy-6-(erythro-1,2,3-trihydroxypropyl) dihydropteridine triphosphate hydrolase, EC 3.5.4.16
   2,5-Diamino-6-(5'-triphosphoryl-3',4'-trihydroxy-2'-oxopentyl)- amino-4-oxopyrimidine => 7,8-Dihydroneopterin 3'-triphosphate + H2O  (cytosol)
   Genes: QUT91696.1 or QUT89869.1

11. 2-Amino-4-hydroxy-6-(erythro-1,2,3-trihydroxypropyl) dihydropteridine triphosphate phosphohydrolase (alkaline optimum), EC 3.1.3.1
   3 H2O + 7,8-Dihydroneopterin 3'-triphosphate => 3 Phosphate + 3 H+ + Dihydroneopterin  (cytosol)
   Genes: QUT92777.1 or QUT89528.1

12. 2-amino-4-hydroxy-6-(D-erythro-1,2,3-trihydroxypropyl)-7,8-dihydropteridine glycolaldehyde-lyase, EC 4.1.2.25
   Dihydroneopterin <=> Glycolaldehyde + 6-hydroxymethyl dihydropterin  (cytosol)
   Genes: QUT90016.1

13. ATP:2-amino-4-hydroxy-6-hydroxymethyl-7,8-dihydropteridine 6'-pyrophosphotransferase, EC 2.7.6.3
   ATP + 6-hydroxymethyl dihydropterin => AMP + H+ + 2-Amino-4-hydroxy-6-hydroxymethyl-7-8-dihydropteridinediphosphate  (cytosol)
   Genes: QUT91364.1 or QUT88869.1

14. 7-aminomethyl-7-carbaguanine:NADP+ oxidoreductase, EC 1.7.1.13
   Base Q + 2 NADP <=> 7-Cyano-7-deazaguanine + 2 NADPH + 3 H+  (cytosol)
   Genes: QUT92222.1

Subsystem: Folate biosynthesis